Glycine, serine and threonine metabolism in Helicobacter pylori 26695
Subsystem of 85962.8 (emmamglass/PATHGENN), a genome-scale metabolic model of Helicobacter pylori 26695. It holds 18 reactions and 17 genes.
The model file names no subsystems; reactions are grouped by the subsystem or pathway that their identifiers have in BiGG, VMH, KEGG or MetaCyc, so a group may be only a fragment of its pathway.
The model names genes by KEGG entries, such as hpy:HP1050. These are probably homologs, not this organism's own genes.

1. ATP:L-homoserine O-phosphotransferase, EC 2.7.1.39
   L-Homoserine + ATP -> O-Phospho-L-homoserine + ADP + H+  (cytosol)
   Genes: hpy:HP1050

2. O-Phospho-L-homoserine phospho-lyase (adding water), EC 4.2.3.1, 4.2.99.2
   H2O + O-Phospho-L-homoserine -> L-Threonine + Phosphate  (cytosol)
   Genes: hpy:HP0098

3. L-Threonine Acetaldehyde-Lyase (Glycine-Forming), EC 4.1.2.5
   L-Threonine -> Glycine + Acetaldehyde  (cytosol)

4. 5,10-Methylenetetrahydrofolate:glycine hydroxymethyltransferase, EC 2.1.2.1
   L-Serine + Tetrahydrofolate <-> Glycine + H2O + 5-10-Methylenetetrahydrofolate  (cytosol)
   Genes: hpy:HP0183

5. Glycine Transaminase, EC 2.6.1.4, 2.6.1.44
   L-Glutamate + Glyoxalate <-> 2-Oxoglutarate + Glycine  (cytosol)
   Genes: pur:AOC03_11545

6. Serine--Glyoxylate Aminotransferase, EC 2.6.1.45
   Glyoxalate + L-Serine <-> Glycine + Hydroxypyruvate  (cytosol)
   Genes: pur:AOC03_11545

7. D-Glycerate Dehydrogenase, EC 1.1.1.26, 1.1.1.29, 1.1.1.81
   Glycerate + NAD <-> Hydroxypyruvate + NADH + H+  (cytosol)
   Genes: heo:C694_00470

8. Serine--Pyruvate Aminotransferase, EC 2.6.1.51
   Pyruvate + L-Serine <-> L-Alanine + Hydroxypyruvate  (cytosol)
   Genes: pur:AOC03_11545

9. Creatine amidinohydrolase, EC 3.5.3.3
   Creatine + H2O -> Urea + Sarcosine  (cytosol)
   Genes: mamo:A6B35_32655 or djj:COP05_06865

10. L-O-Phosphoserine phosphohydrolase, EC 3.1.3.3
   phosphoserine + H2O -> Phosphate + L-Serine  (cytosol)
   Genes: hpy:HP0652

11. Tryptophan Synthase, EC 4.2.1.20
   L-Serine + Indoleglycerol phosphate <-> H2O + L-Tryptophan + Glyceraldehyde3-phosphate  (cytosol)
   Genes: hpy:HP1277 or hpy:HP1278

12. Cdp-Diacylglycerol:L-Serine 3-Phosphatidyltransferase, EC 2.7.8.8
   CDP-diacylglycerol + L-Serine <-> CMP + H+ + ps_BS  (cytosol)
   Genes: hpy:HP1071

13. L-Serine Ammonia-Lyase, EC 4.2.1.13, 4.3.1.17, 4.3.1.19
   L-Serine -> NH3 + Pyruvate  (cytosol)
   Genes: hpy:HP0132

14. Aspartate Kinase, EC 2.7.2.4
   ATP + L-Aspartate <-> 4-Phospho-L-aspartate + ADP  (cytosol)
   Genes: hpy:HP1229

15. Aspartate-Semialdehyde Dehydrogenase, EC 1.2.1.11
   NADPH + H+ + 4-Phospho-L-aspartate <-> L-Aspartate4-semialdehyde + NADP + Phosphate  (cytosol)
   Genes: hpy:HP1189 or kci:CKCE_0405

16. Homoserine Dehydrogenase, EC 1.1.1.3
   NAD + L-Homoserine <-> NADH + H+ + L-Aspartate4-semialdehyde  (cytosol)
   Genes: hpy:HP0822

17. Homoserine Dehydrogenase, EC 1.1.1.3
   NADP + L-Homoserine <-> NADPH + H+ + L-Aspartate4-semialdehyde  (cytosol)
   Genes: hpy:HP0822

18. Phosphoglycerate Dehydrogenase, EC 1.1.1.95
   NAD + 3-Phosphoglycerate <-> 3-Phosphonooxypyruvate + NADH + H+  (cytosol)
   Genes: hpy:HP0397